One subsystem of Path2Models BMID000000141069, a genome-scale metabolic model of Salmonella enterica subsp. arizonae serovar 62:z4,z23:- str. RSK2980: 2 reactions and 5 genes.
The model assigns no subsystems; reactions are grouped by the KEGG pathway of their KEGG reaction, so a group may be only a fragment of its pathway. Arrows are two-way because the pipeline did not curate directions.

1. trans-3-Chloro-2-propene-1-ol:NAD+ oxidoreductase, EC 1.1.1.1
   H(+) + NADH(2-) + trans-3-Chloroallyl aldehyde ⇌ 3-chloroprop-2-en-1-ol + NAD(+)  (intracellular)
   Genes: SARI_01204 or SARI_01356 or SARI_01402 or SARI_03603 or SARI_03967

2. cis-3-chloro-2-propene-1-ol:NAD+ oxidoreductase, EC 1.1.1.1
   H(+) + NADH(2-) + cis-3-Chloroallyl aldehyde ⇌ cis-3-chloroprop-2-en-1-ol + NAD(+)  (intracellular)
   Genes: SARI_01204 or SARI_01356 or SARI_01402 or SARI_03603 or SARI_03967

Genes: SARI_01204, SARI_01356, SARI_01402, SARI_03603, SARI_03967

Subsystem: Chloroalkane and chloroalkene degradation